Lactobacillus brevis strain 3M004 (Tjmoutinho/Lactobacillus): Pentose phosphate pathway
Organism: Levilactobacillus brevis
16 reactions and 23 genes.
The model file names no subsystems; reactions are grouped by the subsystem or pathway that their identifiers have in BiGG, VMH, KEGG or MetaCyc, so a group may be only a fragment of its pathway.

- ATP + D-Ribose <=> ADP + H+ + ribose-5-phosphate in the cytosol. ATP:D-ribose 5-phosphotransferase (EC 2.7.1.15), encoded by 1580_._128_._peg_._2256 or 1580_._128_._peg_._724.
- ATP + ribose-5-phosphate <=> AMP + H+ + PRPP in the cytosol. ATP:D-ribose-5-phosphate diphosphotransferase (EC 2.7.6.1), encoded by 1580_._128_._peg_._2265 or 1580_._128_._peg_._2418.
- Glyceraldehyde3-phosphate + Sedoheptulose7-phosphate <=> ribose-5-phosphate + D-Xylulose5-phosphate in the cytosol. Sedoheptulose-7-phosphate:D-glyceraldehyde-3-phosphate glycolaldehyde transferase (EC 2.2.1.1), encoded by 1580_._128_._peg_._2255.
- Ribose 1-phosphate <=> ribose-5-phosphate in the cytosol. D-Ribose 1,5-phosphomutase (EC 5.4.2.2, 5.4.2.7), encoded by (1580_._128_._peg_._1439 or 1580_._128_._peg_._891) or (1580_._128_._peg_._1039 or 1580_._128_._peg_._2355 or 1580_._128_._peg_._671).
- D-Ribulose5-phosphate <=> D-Xylulose5-phosphate in the cytosol. D-Ribulose-5-phosphate 3-epimerase (EC 5.1.3.1), encoded by 1580_._128_._peg_._366.
- Phosphate + D-Xylulose5-phosphate => H2O + Glyceraldehyde3-phosphate + Acetylphosphate in the cytosol. D-Xylulose 5-phosphate D-glyceraldehyde-3-phosphate-lyase (adding phosphate; acetyl-phosphate-forming) (EC 4.1.2.22, 4.1.2.9), encoded by 1580_._128_._peg_._2422.
- 2-Keto-3-deoxy-6-phosphogluconate <=> Pyruvate + Glyceraldehyde3-phosphate in the cytosol. 2-dehydro-3-deoxy-D-gluconate-6-phosphate D-glyceraldehyde-3-phosphate-lyase (EC 4.1.2.-, 4.1.2.14), encoded by 1580_._128_._peg_._1779 and 1580_._128_._peg_._1779.
- Glyceraldehyde3-phosphate + Sedoheptulose7-phosphate <=> D-fructose-6-phosphate + D-Erythrose4-phosphate in the cytosol. sedoheptulose-7-phosphate:D-glyceraldehyde-3-phosphate glyceronetransferase (EC 2.2.1.2), encoded by 1580_._128_._peg_._151.
- deoxyribose-5-phosphate <=> Acetaldehyde + Glyceraldehyde3-phosphate in the cytosol. 2-deoxy-D-ribose-5-phosphate acetaldehyde-lyase (D-glyceraldehyde-3-phosphate-forming) (EC 4.1.2.4), encoded by 1580_._128_._peg_._1440.
- ATP + 2-keto-3-deoxygluconate <=> ADP + H+ + 2-Keto-3-deoxy-6-phosphogluconate in the cytosol. ATP:2-dehydro-3-deoxy-D-gluconate 6-phosphotransferase (EC 2.7.1.178, 2.7.1.45), encoded by 1580_._128_._peg_._1030 or 1580_._128_._peg_._867.
- deoxyribose-1-phosphate <=> deoxyribose-5-phosphate in the cytosol. 2-Deoxy-D-ribose 1-phosphate 1,5-phosphomutase (EC 5.4.2.7), encoded by 1580_._128_._peg_._1439 or 1580_._128_._peg_._891.
- ADP + H+ + deoxyribose-5-phosphate <=> ATP + Thyminose in the cytosol. Deoxyribokinase (EC 2.7.1.15), encoded by 1580_._128_._peg_._2256 or 1580_._128_._peg_._724.
- ATP + GLCN <=> ADP + H+ + 6-Phospho-D-gluconate in the cytosol. ATP:D-Gluconate 6-phosphotransferase (EC 2.7.1.12), encoded by (1580_._128_._peg_._1193 or 1580_._128_._peg_._1430) or (1580_._128_._peg_._1193 or 1580_._128_._peg_._1430).
- NADP + 6-Phospho-D-gluconate => NADPH + CO2 + D-Ribulose5-phosphate in the cytosol. 6-Phospho-D-gluconate:NADP+ 2-oxidoreductase (decarboxylating) (EC 1.1.1.351, 1.1.1.44), encoded by 1580_._128_._peg_._1192 or 1580_._128_._peg_._700.
- NADP + beta-D-Glucose 6-phosphate <=> NADPH + H+ + 6-phospho-D-glucono-1-5-lactone in the cytosol. beta-D-Glucose-6-phosphate:NADP+ 1-oxoreductase (EC 1.1.1.49), encoded by 1580_._128_._peg_._705.
- H2O + 6-phospho-D-glucono-1-5-lactone => H+ + 6-Phospho-D-gluconate in the cytosol. 6-Phospho-D-glucono-1,5-lactone lactonohydrolase (EC 3.1.1.31), encoded by 1580_._128_._peg_._1081.

Genes: 1580_._128_._peg_._1779, 1580_._128_._peg_._2256, 1580_._128_._peg_._724, 1580_._128_._peg_._1030, 1580_._128_._peg_._867, 1580_._128_._peg_._366, 1580_._128_._peg_._1081, 1580_._128_._peg_._151, 1580_._128_._peg_._1439, 1580_._128_._peg_._891, 1580_._128_._peg_._1440, 1580_._128_._peg_._2265, 1580_._128_._peg_._2418, 1580_._128_._peg_._1192, 1580_._128_._peg_._700, 1580_._128_._peg_._2422, 1580_._128_._peg_._2255, 1580_._128_._peg_._1193, 1580_._128_._peg_._1430, 1580_._128_._peg_._705, 1580_._128_._peg_._1039, 1580_._128_._peg_._2355, 1580_._128_._peg_._671